Organism: Bos taurus
Category: Metabolic

Summary:
A triglyceride (TG, triacylglycerol, TAG, or triacylglyceride) is an ester derived from glycerol and three fatty acids. Triglycerides are the main constituents of body fat in humans and other animals, as well as vegetable fat. They are also present in the blood to enable the bidirectional transference of adipose fat and blood glucose from the liver, and are a major component of human skin oils (Wikipedia). De novo biosynthesis of triglycerides is also known as the phosphatidic acid pathway, and it is mainly associated with the liver and adipose tissue. All membrane-localized enzymes are coloured dark green in the image. First, dihydroxyacetone phosphate (or glycerone phosphate) from glycolysis is used by the cytosolic enzyme glycerol-3-phosphate dehydrogenase [NAD(+)] to synthesize sn-glycerol 3-phosphate. Second, the mitochondrial outer membrane enzyme glycerol-3-phosphate acyltransferase esterifies an acyl-group to the sn-1 position of sn-glycerol 3-phosphate to form 1-acyl-sn-glycerol 3-phosphate (lysophosphatidic acid or LPA). The next three steps are localized to the endoplasmic reticulum membrane. The enzyme 1-acyl-sn-glycerol-3-phosphate acyltransferase converts LPA into phosphatidic acid (1,2-diacyl-sn-glycerol 3-phosphate) by esterifying an acyl-group to the sn-2 position of the glycerol backbone. Next, magnesium-dependent phosphatidate phosphatase catalyzes the conversion of phosphatidic acid into diacylglycerol. Last, the enzyme diacylglycerol O-acyltransferase synthesizes triacylglycerol from diacylglycerol and a fatty acyl-CoA.

Reactions and transport:
1. NADH + Dihydroxyacetone phosphate + Hydrogen Ion => NAD + Glycerol 3-phosphate; catalysed by Glycerol-3-phosphate dehydrogenase [NAD(+)], cytoplasmic (GPD1)
2. Palmityl-CoA + Glycerol 3-phosphate => Coenzyme A + LPA(16:0/0:0); catalysed by Dihydroxyacetone phosphate acyltransferase (GNPAT)
3. Transport: LPA(16:0/0:0) [Mitochondrial Outer Membrane] => LPA(16:0/0:0) [Endoplasmic Reticulum Membrane]
4. LPA(16:0/0:0) + Erucoyl-CoA => Coenzyme A + PA(16:0/22:1(13Z)); catalysed by 1-acyl-sn-glycerol-3-phosphate acyltransferase alpha (AGPAT1)
5. Water + PA(16:0/22:1(13Z)) => DG(16:0/22:1(13Z)/0:0) + Phosphate; catalysed by Lipin 1 (LPIN1)
6. DG(16:0/22:1(13Z)/0:0) + Docosahexaenoyl-CoA => Coenzyme A + TG(16:0/22:1(13Z)/22:6(4Z,7Z,10Z,13Z,16Z,19Z)); catalysed by Diacylglycerol O-acyltransferase 1 (DGAT1)

Linked pathways:
Glycolysis via Dihydroxyacetone phosphate

Proteins:
Glycerol-3-phosphate dehydrogenase [NAD(+)], cytoplasmic (GPD1, Q5EA88); Dihydroxyacetone phosphate acyltransferase (GNPAT, A4IF87); Lipin 1 (LPIN1, E1BPE8); Diacylglycerol O-acyltransferase 1 (DGAT1, Q8MK44); 1-acyl-sn-glycerol-3-phosphate acyltransferase alpha (AGPAT1, Q95JH2)

Metabolites:
Coenzyme A; DG(16:0/22:1(13Z)/0:0); Dihydroxyacetone phosphate; Docosahexaenoyl-CoA; Erucoyl-CoA; Glycerol 3-phosphate; Hydrogen Ion; LPA(16:0/0:0); NAD; NADH; PA(16:0/22:1(13Z)); Palmityl-CoA; Phosphate; TG(16:0/22:1(13Z)/22:6(4Z,7Z,10Z,13Z,16Z,19Z)); Water

Pathway: De Novo Triacylglycerol Biosynthesis TG(16:0/22:1(13Z)/22:6(4Z,7Z,10Z,13Z,16Z,19Z)) (SMP0074191, PW075207)